One subsystem of 40091.23 (emmamglass/Bacterial_Pathogens_GENRE_Database), a genome-scale metabolic model of Helcococcus kunzii: 5 reactions and 13 genes.
The model file names no subsystems; reactions are grouped by the subsystem or pathway that their identifiers have in BiGG, VMH, KEGG or MetaCyc, so a group may be only a fragment of its pathway.
The model names genes by KEGG entries, such as macr:BHM04_06475. These are probably homologs, not this organism's own genes.

- 5-Amino-6--5-phosphoribitylaminouracil + H2O -> 4--1-D-Ribitylamino-5-aminouracil + Phosphate in the cytosol. 5-amino-6-(5-phosphoribitylamino)uracil phosphatase (EC 3.1.3.-, 3.1.3.104), encoded by macr:BHM04_06475 or bco:Bcell_4192 or sxl:SXYLSMQ121_1801 or rter:IDM49_00360 or erm:EYR00_04730 or sca:SCA_0579 or efc:EFAU004_02530 or mcak:MCCS_08180 or bthv:CQJ30_07105 or bhk:B4U37_06930 or bths:CNY62_08055.
- FAD + H2O -> FMN + AMP + 2 H+ in the cytosol. FAD nucleotidohydrolase (EC 3.6.1.18, 3.6.1.9), no gene assigned.
- Riboflavin + ATP <-> FMN + ADP in the cytosol. ATP:riboflavin 5'-phosphotransferase (EC 2.7.1.26), encoded by sbr:SY1_23010 or apr:Apre_0613.
- ATP + FMN -> FAD + PPi in the cytosol. ATP:FMN adenylyltransferase (EC 2.7.7.2), encoded by sbr:SY1_23010 or apr:Apre_0613.
- H2O + FMN -> Phosphate + H+ + Riboflavin in the cytosol. Fmn Hydrolase (EC 3.1.3.-, 3.1.3.102, 3.1.3.2), encoded by erm:EYR00_04730 or bths:CNY62_08055.

Genes: macr:BHM04_06475, bco:Bcell_4192, sxl:SXYLSMQ121_1801, rter:IDM49_00360, erm:EYR00_04730, sca:SCA_0579, efc:EFAU004_02530, mcak:MCCS_08180, bthv:CQJ30_07105, bhk:B4U37_06930, bths:CNY62_08055, sbr:SY1_23010, apr:Apre_0613

Subsystem: Riboflavin metabolism